# Cardiolipin Biosynthesis CL(18:2(9Z,12Z)/20:3(11Z,14Z,17Z)/22:6(4Z,7Z,10Z,13Z,16Z,19Z)/16:1(9Z)) (SMP0332522, PW338222)

Organism: Mus musculus
Category: Metabolite Pathway / Metabolic
Propagated by homology from PW249970

## Summary
Cardiolipin (CL) is an important component of the inner mitochondrial membrane where it constitutes about 20% of the total lipid composition. It is essential for the optimal function of numerous enzymes that are involved in mitochondrial energy metabolism (Wikipedia). Cardiolipin biosynthesis occurs mainly in the mitochondria, but there also exists an alternative synthesis route for CDP-diacylglycerol that takes place in the endoplasmic reticulum. This second route may supplement this pathway. All membrane-localized enzymes are coloured dark green in the image. First, dihydroxyacetone phosphate (or glycerone phosphate) from glycolysis is used by the cytosolic enzyme glycerol-3-phosphate dehydrogenase [NAD(+)] to synthesize sn-glycerol 3-phosphate. Second, the mitochondrial outer membrane enzyme glycerol-3-phosphate acyltransferase esterifies an acyl-group to the sn-1 position of sn-glycerol 3-phosphate to form 1-acyl-sn-glycerol 3-phosphate (lysophosphatidic acid or LPA). Third, the enzyme 1-acyl-sn-glycerol-3-phosphate acyltransferase converts LPA into phosphatidic acid (PA or 1,2-diacyl-sn-glycerol 3-phosphate) by esterifying an acyl-group to the sn-2 position of the glycerol backbone. PA is then transferred to the inner mitochondrial membrane to continue cardiolipin synthesis. Fourth, magnesium-dependent phosphatidate cytidylyltransferase catalyzes the conversion of PA into CDP-diacylglycerol. Fifth, CDP-diacylglycerol--glycerol-3-phosphate 3-phosphatidyltransferase synthesizes phosphatidylglycerophosphate (PGP). Sixth, phosphatidylglycerophosphatase and protein-tyrosine phosphatase dephosphorylates PGP to form phosphatidylglycerol (PG). Last, cardiolipin synthase catalyzes the synthesis of cardiolipin by transferring a phosphatidyl group from a second CDP-diacylglycerol to PG. It requires a divalent metal cation cofactor.

## Proteins
Glycerol-3-phosphate dehydrogenase [NAD(+)], cytoplasmic (Gpd1, P13707); Glycerol-3-phosphate dehydrogenase [NAD(+)], cytoplasmic (Gpd1, Q5DTS5); 1-Acyl-sn-glycerol-3-phosphate acyltransferase epsilon (Agpat5, Q9D1E8); 1-acyl-sn-glycerol-3-phosphate acyltransferase epsilon (Agpat5, Q8CGN6); Phosphatidate cytidylyltransferase 2 (Cds2, Q99L43); Phosphatidate cytidylyltransferase 2 (Cds2, Q6NSU1); CDP-diacylglycerol--glycerol-3-phosphate 3-phosphatidyltransferase, mitochondrial (Pgs1, Q8BHF7); CDP-diacylglycerol--glycerol-3-phosphate 3-phosphatidyltransferase, mitochondrial (Pgs1, Q8R4R7); Phosphatidylglycerophosphatase and protein-tyrosine phosphatase 1 (Ptpmt1, Q66GT5); Phosphatidylglycerophosphatase and protein-tyrosine phosphatase 1 (Ptpmt1, Q9D622); Glycerol-3-phosphate acyltransferase; Cardiolipin synthase

## Genes in the diagram
Gpam, Crls1

## Metabolites
CDP-DG(22:6(4Z,7Z,10Z,13Z,16Z,19Z)/16:1(9Z)); Coenzyme A; Cytidine monophosphate; Cytidine triphosphate; Dihydroxyacetone phosphate; Eicosatrienoyl-CoA; Glycerol 3-phosphate; Hydrogen Ion; Linoleoyl-CoA; LysoPA(18:2(9Z,12Z)/0:0); NAD; NADH; PG(16:0/16:0); Phosphate; Pyrophosphate; Water

## Reactions among these elements
1. Dihydroxyacetone phosphate + NADH => Glycerol 3-phosphate + NAD; catalysed by Glycerol-3-phosphate dehydrogenase [NAD(+)], cytoplasmic (Gpd1)
2. Linoleoyl-CoA + Glycerol 3-phosphate => Coenzyme A + LysoPA(18:2(9Z,12Z)/0:0); catalysed by Glycerol-3-phosphate acyltransferase (Gpam), glycerol-3-phosphate acyltransferase

## References
PMID 3027100, PMID 3755721, PMID 3015943, PMID 1721057, PMID 16682971, PMID 16141072